Reactions with no subsystem in Rhizobium etli (strain CFN 42 / ATCC 51251) (part 3 of 8)
Subsystem of Path2Models BMID000000141631, a genome-scale metabolic model of Rhizobium etli (strain CFN 42 / ATCC 51251). It holds 981 reactions and 816 genes.

- H(+) + a cis,cis-delta17,29-3-oxo-C48:2-[acp] + NADPH <=> a cis,cis-delta17,29-3-hydroxyC48:2-[acp] + NADP(+) in the intracellular. MNXR64079_i (EC 1.1.1.100), encoded by MetaCyc_GJJ0_864_MONOMER or MetaCyc_GJJ0_3744_MONOMER or MetaCyc_GJJ0_4288_MONOMER or MetaCyc_GJJ0_1056_MONOMER or MetaCyc_GJJ0_1057_MONOMER or MetaCyc_GJJ0_1316_MONOMER or MetaCyc_GJJ0_1452_MONOMER or MetaCyc_GJJ0_3366_MONOMER or MetaCyc_GJJ0_3716_MONOMER.
- H(+) + a 3-oxo-glutaryl-[acp] methyl ester + NADPH <=> a 3R-hydroxyglutaryl-[acp] methyl ester + NADP(+) in the intracellular. MNXR21506_i (EC 1.1.1.100), encoded by MetaCyc_GJJ0_864_MONOMER or MetaCyc_GJJ0_3744_MONOMER.
- H(+) + a 3-oxo-petroslinoyl-[acp] + NADPH <=> a (R)-3-hydroxypetroselinoyl-[acp] + NADP(+) in the intracellular. MNXR23888_i (EC 1.1.1.100), encoded by MetaCyc_GJJ0_864_MONOMER or MetaCyc_GJJ0_3744_MONOMER.
- a petrosel-2-enoyl-[acp] + H2O <=> a (R)-3-hydroxypetroselinoyl-[acp] in the intracellular. MNXR23889_i (EC 4.2.1.-), no gene assigned.
- H(+) + a cis-delta13-3-oxo-C32:1-[acp] + NADPH <=> a cis-delta13-3-hydroxyC32:1-[acp] + NADP(+) in the intracellular. MNXR64039_i (EC 1.1.1.100), encoded by MetaCyc_GJJ0_864_MONOMER or MetaCyc_GJJ0_3744_MONOMER.
- H(+) + a cis-delta15-3-oxo-C34:1-[acp] + NADPH <=> a cis-delta15-3-hydroxyC34:1-[acp] + NADP(+) in the intracellular. MNXR64051_i (EC 1.1.1.100), encoded by MetaCyc_GJJ0_864_MONOMER or MetaCyc_GJJ0_3744_MONOMER.
- H(+) + a cis,cis-delta19,37-3-oxo-C56:2-[acp] + NADPH <=> a cis,cis-delta19,37-3-hydroxy-C56:2-[acp] + NADP(+) in the intracellular. MNXR64059_i (EC 1.1.1.100), encoded by MetaCyc_GJJ0_864_MONOMER or MetaCyc_GJJ0_3744_MONOMER or MetaCyc_GJJ0_4288_MONOMER or MetaCyc_GJJ0_1056_MONOMER or MetaCyc_GJJ0_1057_MONOMER or MetaCyc_GJJ0_1316_MONOMER or MetaCyc_GJJ0_1452_MONOMER or MetaCyc_GJJ0_3366_MONOMER or MetaCyc_GJJ0_3716_MONOMER.
- H(+) + a cis,cis-delta15,27-3-oxo-C46:2-[acp] + NADPH <=> a cis,cis-delta15,27-3-hydroxyC46:2-[acp] + NADP(+) in the intracellular. MNXR64065_i (EC 1.1.1.100), encoded by MetaCyc_GJJ0_864_MONOMER or MetaCyc_GJJ0_3744_MONOMER or MetaCyc_GJJ0_4288_MONOMER or MetaCyc_GJJ0_1056_MONOMER or MetaCyc_GJJ0_1057_MONOMER or MetaCyc_GJJ0_1316_MONOMER or MetaCyc_GJJ0_1452_MONOMER or MetaCyc_GJJ0_3366_MONOMER or MetaCyc_GJJ0_3716_MONOMER.
- H(+) + a cis,cis-delta9,27-3-oxo-C46:2-[acp] + NADPH <=> a cis,cis-delta9,27-3-hydroxyC46:2-[acp] + NADP(+) in the intracellular. MNXR64073_i (EC 1.1.1.100), encoded by MetaCyc_GJJ0_864_MONOMER or MetaCyc_GJJ0_3744_MONOMER or MetaCyc_GJJ0_4288_MONOMER or MetaCyc_GJJ0_1056_MONOMER or MetaCyc_GJJ0_1057_MONOMER or MetaCyc_GJJ0_1316_MONOMER or MetaCyc_GJJ0_1452_MONOMER or MetaCyc_GJJ0_3366_MONOMER or MetaCyc_GJJ0_3716_MONOMER.
- H(+) + a cis-delta7-3-oxo-C26:1-[acp] + NADPH <=> a cis-delta7-3-hydroxyC26:1-[acp] + NADP(+) in the intracellular. MNXR64052_i (EC 1.1.1.100), encoded by MetaCyc_GJJ0_864_MONOMER or MetaCyc_GJJ0_3744_MONOMER.
- H(+) + NADPH + a 3-oxo-myristoyl-[acp] <=> NADP(+) + an (3R)-3-hydroxymyristoyl-[acp] in the intracellular. MNXR23878_i (EC 1.1.1.100), encoded by MetaCyc_GJJ0_864_MONOMER or MetaCyc_GJJ0_3744_MONOMER.
- H2O + a trans tetradec-2-enoyl-[acp] <=> an (3R)-3-hydroxymyristoyl-[acp] in the intracellular. MNXR23879_i (EC 4.2.1.59), encoded by MetaCyc_GJJ0_1933_MONOMER or MetaCyc_GJJ0_481_MONOMER.
- H(+) + UDP-2,3-bis(3-hydroxytetradecanoyl)-D-glucosamine(2-) + holo-[acyl-carrier protein] <=> UDP-3-O-[(3R)-3-hydroxytetradecanoyl]-D-glucosamine(1-) + an (3R)-3-hydroxymyristoyl-[acp] in the intracellular. MNXR38093_i (EC 2.3.1.191), encoded by MetaCyc_GJJ0_1932_MONOMER.
- UDP-N-acetyl-alpha-D-glucosamine(2-) + an (3R)-3-hydroxymyristoyl-[acp] <=> UDP-3-O-[(3R)-3-hydroxytetradecanoyl]-N-acetyl-alpha-D-glucosamine + holo-[acyl-carrier protein] in the intracellular. MNXR38095_i (EC 2.3.1.129), encoded by MetaCyc_GJJ0_1934_MONOMER.
- a palmitoyl-[acp] + a malonyl-[acp] <=> a 3-oxo-stearoyl-[acp] + CO(2) + holo-[acyl-carrier protein] in the intracellular. RXN3O-1803, encoded by MetaCyc_GJJ0_109_MONOMER or MetaCyc_GJJ0_481_MONOMER or MetaCyc_GJJ0_1454_MONOMER or MetaCyc_GJJ0_1541_MONOMER or MetaCyc_GJJ0_2131_MONOMER or MetaCyc_GJJ0_2486_MONOMER or MetaCyc_GJJ0_2487_MONOMER.
- H(+) + a palmitoyl-[acp] + malonyl-CoA <=> a 3-oxo-stearoyl-[acp] + CoA + CO(2) in the intracellular. MNXR63788_i (EC 2.3.1.41), encoded by MetaCyc_GJJ0_109_MONOMER or MetaCyc_GJJ0_1454_MONOMER or MetaCyc_GJJ0_1541_MONOMER or MetaCyc_GJJ0_2131_MONOMER or MetaCyc_GJJ0_2486_MONOMER or MetaCyc_GJJ0_2487_MONOMER.
- H(+) + 3-methyl-2-oxobutanoate <=> CO(2) + isobutyraldehyde in the intracellular. MNXR22886_i (EC 4.1.1.72), no gene assigned.
- H(+) + NADH(2-) + isobutyraldehyde <=> isobutanol + NAD(+) in the intracellular. MNXR22890_i (EC 1.1.1.1), encoded by MetaCyc_GJJ0_5197_MONOMER or MetaCyc_GJJ0_4997_MONOMER or MetaCyc_GJJ0_4347_MONOMER or MetaCyc_GJJ0_4509_MONOMER or MetaCyc_GJJ0_4546_MONOMER or MetaCyc_GJJ0_5688_MONOMER or MetaCyc_GJJ0_5689_MONOMER or MetaCyc_GJJ0_6044_MONOMER or MetaCyc_GJJ0_1198_MONOMER or MetaCyc_GJJ0_2238_MONOMER or MetaCyc_GJJ0_2485_MONOMER or MetaCyc_GJJ0_2897_MONOMER or MetaCyc_GJJ0_3299_MONOMER or MetaCyc_GJJ0_5293_MONOMER.
- NADH(2-) + 3-ammonio-2-oxopropyl phosphate(1-) + CO(2) <=> 4-(phosphonooxy)-L-threonine + NAD(+) in the intracellular. 4-(phosphonooxy)threonine:NAD oxidoreductase (EC 1.1.1.262), encoded by MetaCyc_GJJ0_6027_MONOMER or MetaCyc_GJJ0_1459_MONOMER.
- H(+) + NADH(2-) + 3-chlorobenzaldehyde <=> NAD(+) + 3-chlorobenzyl alcohol in the intracellular. MNXR10135_i (EC 1.1.1.90), encoded by MetaCyc_GJJ0_5319_MONOMER or MetaCyc_GJJ0_5313_MONOMER.
- H(+) + NADH(2-) + an aromatic aldehyde <=> phenol + NAD(+) in the intracellular. MNXR61882_i (EC 1.1.1.90), encoded by MetaCyc_GJJ0_5319_MONOMER or MetaCyc_GJJ0_5313_MONOMER.
- H2O + phenyl acetate <=> H(+) + acetate + phenol in the intracellular. phenyl acetate acetylhydrolase (EC 3.1.1.2), encoded by MetaCyc_GJJ0_1947_MONOMER.
- H(+) + phenol + sulfate <=> aryl sulfate + H2O in the intracellular. aryl-sulfate sulfohydrolase (EC 3.1.6.1), encoded by MetaCyc_GJJ0_4004_MONOMER.
- citrate <=> acetate + oxaloacetate in the intracellular. citrate oxaloacetate-lyase (forming acetate from the pro-S carboxymethyl group of citrate) (EC 4.1.3.6), encoded by RHE_CH04088 or RHE_PC00060 or RHE_CH01926 or RHE_CH02182 or MetaCyc_GJJ0_5643_MONOMER.
- H(+) + thioredoxin + trioxidosulfanidosulfate(1-) + O-acetyl-L-serine zwitterion <=> thioredoxin disulfide + acetate + L-cysteine zwitterion + HSO(3)(-) in the intracellular. O3-acetyl-L-serine:thiosulfate 2-amino-2-carboxyethyltransferase (reducing, L-cysteine-forming) (EC 2.5.1.47, 2.5.1.49, 4.2.99.8), encoded by RHE_CH00325 or RHE_CH01775 or RHE_CH01577.
- citrate + a [citrate-lyase] (acetyl form) <=> a [citrate-lyase] (citryl form) + acetate in the intracellular. MNXR20229_i (EC 2.8.3.10), encoded by MetaCyc_GJJ0_5643_MONOMER.
- oxaloacetate + a [citrate-lyase] (acetyl form) <=> a [citrate-lyase] (citryl form) in the intracellular. MNXR20228_i (EC 4.1.3.34), encoded by MetaCyc_GJJ0_5643_MONOMER or MetaCyc_GJJ0_4106_MONOMER.
- H(+) + S-adenosyl-L-homocysteine + acetate + precorrin-6A <=> precorrin-5(8-) + S-adenosyl-L-methionine + H2O in the intracellular. MNXR32316_i (EC 2.1.1.152), encoded by MetaCyc_GJJ0_5173_MONOMER.
- 5'-deoxy-5'-fluoroadenosine + L-methionine zwitterion <=> S-adenosyl-L-methionine + fluoride in the intracellular. S-adenosyl-L-methionine:fluoride adenosyltransferase (EC 2.5.1.63), no gene assigned.
- S-adenosyl-L-homocysteine + precorrin-2(7-) <=> S-adenosyl-L-methionine + precorrin-1(8-) in the intracellular. MNXR6043_i (EC 2.1.1.107), encoded by MetaCyc_GJJ0_1969_MONOMER or MetaCyc_GJJ0_2495_MONOMER.
- H(+) + S-adenosyl-L-homocysteine + precorrin-1(8-) <=> S-adenosyl-L-methionine + uroporphyrinogen III(8-) in the intracellular. S-adenosyl-L-methionine:uroporphyrinogen-III C-methyltransferase (EC 2.1.1.107), encoded by MetaCyc_GJJ0_1969_MONOMER or MetaCyc_GJJ0_2495_MONOMER.
- H(+) + 2 S-adenosyl-L-homocysteine + precorrin-2(7-) <=> 2 S-adenosyl-L-methionine + uroporphyrinogen III(8-) in the intracellular. MNXR5286_i (EC 2.1.1.107), encoded by MetaCyc_GJJ0_1969_MONOMER or MetaCyc_GJJ0_2495_MONOMER.
- H(+) + biotin + 2 5'-deoxyadenosine + 2 L-methionine zwitterion + an unsulfurated sulfur acceptor <=> dethiobiotin(1-) + 2 S-adenosyl-L-methionine + S-sulfanyl-[acceptor] in the intracellular. MNXR49040_i (EC 2.8.1.6), encoded by MetaCyc_GJJ0_3104_MONOMER.
- an L-cysteine desulfurase + S-sulfanyl-[acceptor] <=> an [L-cysteine desulfurase]-S-sulfanyl-L-cysteine + a sulfur acceptor in the intracellular. MNXR49618_i, encoded by MetaCyc_GJJ0_2265_MONOMER or MetaCyc_GJJ0_5424_MONOMER.
- L-cysteine zwitterion + an L-cysteine desulfurase <=> L-alanine zwitterion + an [L-cysteine desulfurase]-S-sulfanyl-L-cysteine in the intracellular. MNXR24160_i (EC 2.8.1.7), encoded by MetaCyc_GJJ0_2265_MONOMER or MetaCyc_GJJ0_5424_MONOMER.
- AMP + an L-cysteine desulfurase + a thiocarboxy-adenylated-[ThiS-Protein] <=> an [L-cysteine desulfurase]-S-sulfanyl-L-cysteine + a carboxy-adenylated-[ThiS sulfur-carrier protein] in the intracellular. MNXR22265_i, no gene assigned.
- diphosphate(3-) + a carboxy-adenylated-[ThiS sulfur-carrier protein] <=> a ThiS sulfur-carrier protein + ATP in the intracellular. MNXR24017_i (EC 2.7.7.73), no gene assigned.
- 2-iminoacetate + 1-deoxy-D-xylulose 5-phosphate(2-) + a thiocarboxy-adenylated-[ThiS-Protein] <=> a ThiS sulfur-carrier protein + 2 H2O + (R,Z)- 2-(2-carboxy-4-methylthiazol-5(2H)-ylidene)ethyl phosphate in the intracellular. MNXR24802_i (EC 2.8.1.10), encoded by MetaCyc_GJJ0_6079_MONOMER.
- 2 H(+) + 2-Methyl-4-amino-5-hydroxymethylpyrimidine diphosphate + (R,Z)- 2-(2-carboxy-4-methylthiazol-5(2H)-ylidene)ethyl phosphate <=> diphosphate(3-) + CO(2) + thiamine(1+) monophosphate(2-) in the intracellular. MNXR62641_i (EC 2.5.1.3), encoded by MetaCyc_GJJ0_5053_MONOMER or MetaCyc_GJJ0_6078_MONOMER or MetaCyc_GJJ0_3542_MONOMER.
- H(+) + a dodecanoyl-[acp] + malonyl-CoA <=> CoA + CO(2) + a 3-oxo-myristoyl-[acp] in the intracellular. MNXR63796_i (EC 2.3.1.41), encoded by MetaCyc_GJJ0_109_MONOMER or MetaCyc_GJJ0_481_MONOMER or MetaCyc_GJJ0_1454_MONOMER or MetaCyc_GJJ0_1541_MONOMER or MetaCyc_GJJ0_2131_MONOMER or MetaCyc_GJJ0_2486_MONOMER or MetaCyc_GJJ0_2487_MONOMER.
- 2 H(+) + L-2-amino-3-oxobutanoate <=> ammonioacetone + CO(2) in the intracellular. R03758 (EC 1.1.1.103), no gene assigned.
- H(+) + a butyryl-[acp] + malonyl-CoA <=> CoA + CO(2) + a 3-oxo-hexanoyl-[acp] in the intracellular. MNXR63792_i (EC 2.3.1.41), encoded by MetaCyc_GJJ0_109_MONOMER or MetaCyc_GJJ0_481_MONOMER or MetaCyc_GJJ0_1454_MONOMER or MetaCyc_GJJ0_1541_MONOMER or MetaCyc_GJJ0_2131_MONOMER or MetaCyc_GJJ0_2486_MONOMER or MetaCyc_GJJ0_2487_MONOMER.
- CO(2) + a 3-oxo-hexanoyl-[acp] + holo-[acyl-carrier protein] <=> a butyryl-[acp] + a malonyl-[acp] in the intracellular. MNXR37880_i (EC 2.3.1.41), encoded by MetaCyc_GJJ0_109_MONOMER or MetaCyc_GJJ0_1454_MONOMER or MetaCyc_GJJ0_1541_MONOMER or MetaCyc_GJJ0_2131_MONOMER or MetaCyc_GJJ0_2486_MONOMER or MetaCyc_GJJ0_2487_MONOMER.
- H(+) + NADPH + a crotonyl-[acp] <=> NADP(+) + a butyryl-[acp] in the intracellular. MNXR23862_i (EC 1.3.1.39), encoded by MetaCyc_GJJ0_481_MONOMER.
- H(+) + NADH(2-) + a crotonyl-[acp] <=> a butyryl-[acp] + NAD(+) in the intracellular. MNXR23948_i (EC 1.3.1.9), no gene assigned.
- H2O + fluoroacetaldehyde + NAD(+) <=> 2 H(+) + NADH(2-) + fluoroacetate in the intracellular. fluoroacetaldehyde:NAD+ oxidoreductase (EC 1.2.1.69), no gene assigned.
- H(+) + NADH(2-) + 2-methylbutanal <=> 2-methylbutan-1-ol + NAD(+) in the intracellular. MNXR22908_i (EC 1.1.1.1), encoded by MetaCyc_GJJ0_5197_MONOMER or MetaCyc_GJJ0_4997_MONOMER or MetaCyc_GJJ0_4347_MONOMER or MetaCyc_GJJ0_4509_MONOMER or MetaCyc_GJJ0_4546_MONOMER or MetaCyc_GJJ0_5688_MONOMER or MetaCyc_GJJ0_5689_MONOMER or MetaCyc_GJJ0_6044_MONOMER or MetaCyc_GJJ0_1198_MONOMER or MetaCyc_GJJ0_2238_MONOMER or MetaCyc_GJJ0_2485_MONOMER or MetaCyc_GJJ0_2897_MONOMER or MetaCyc_GJJ0_3299_MONOMER or MetaCyc_GJJ0_5293_MONOMER.
- H(+) + NADH(2-) + 3-indoleglycolaldehyde <=> NAD(+) + indole-3-glycol in the intracellular. MNXR22689_i (EC 1.1.1.1), encoded by MetaCyc_GJJ0_5197_MONOMER or MetaCyc_GJJ0_4997_MONOMER or MetaCyc_GJJ0_4347_MONOMER or MetaCyc_GJJ0_4509_MONOMER or MetaCyc_GJJ0_4546_MONOMER or MetaCyc_GJJ0_5688_MONOMER or MetaCyc_GJJ0_5689_MONOMER or MetaCyc_GJJ0_6044_MONOMER or MetaCyc_GJJ0_1198_MONOMER or MetaCyc_GJJ0_2238_MONOMER or MetaCyc_GJJ0_2485_MONOMER or MetaCyc_GJJ0_2897_MONOMER or MetaCyc_GJJ0_3299_MONOMER or MetaCyc_GJJ0_5293_MONOMER.
- H(+) + NADH(2-) + (5-hydroxyindol-3-yl)acetaldehyde <=> NAD(+) + 5-hydroxytryptophol in the intracellular. MNXR21032_i (EC 1.1.1.1), encoded by MetaCyc_GJJ0_5197_MONOMER or MetaCyc_GJJ0_4997_MONOMER or MetaCyc_GJJ0_4347_MONOMER or MetaCyc_GJJ0_4509_MONOMER or MetaCyc_GJJ0_4546_MONOMER or MetaCyc_GJJ0_5688_MONOMER or MetaCyc_GJJ0_5689_MONOMER or MetaCyc_GJJ0_6044_MONOMER or MetaCyc_GJJ0_1198_MONOMER or MetaCyc_GJJ0_2238_MONOMER or MetaCyc_GJJ0_2485_MONOMER or MetaCyc_GJJ0_2897_MONOMER or MetaCyc_GJJ0_3299_MONOMER or MetaCyc_GJJ0_5293_MONOMER.
- H(+) + 5-hydroxytryptophol glucuronide + UDP <=> 5-hydroxytryptophol + UDP-alpha-D-glucuronate(3-) in the intracellular. MNXR62210_i (EC 2.4.1.17), encoded by MetaCyc_GJJ0_3239_MONOMER or MetaCyc_GJJ0_3240_MONOMER.
- H(+) + UDP + oleanolate 3 beta-D-glucuronoside <=> oleanolate + UDP-alpha-D-glucuronate(3-) in the intracellular. MNXR63657_i (EC 2.4.1.17), encoded by MetaCyc_GJJ0_3239_MONOMER or MetaCyc_GJJ0_3240_MONOMER.
- H(+) + UDP + L-thyroxine acyl β-D-glucuronide <=> thyroxine + UDP-alpha-D-glucuronate(3-) in the intracellular. MNXR62179_i (EC 2.4.1.17), encoded by MetaCyc_GJJ0_3239_MONOMER or MetaCyc_GJJ0_3240_MONOMER.
- H(+) + UDP + L-thyroxine phenolic β-D-glucuronide <=> thyroxine + UDP-alpha-D-glucuronate(3-) in the intracellular. MNXR62177_i (EC 2.4.1.17), encoded by MetaCyc_GJJ0_3239_MONOMER or MetaCyc_GJJ0_3240_MONOMER.
- H(+) + UDP + N-acetyl-serotonin glucuronide <=> N-acetylserotonin + UDP-alpha-D-glucuronate(3-) in the intracellular. MNXR62277_i (EC 2.4.1.17), encoded by MetaCyc_GJJ0_3239_MONOMER or MetaCyc_GJJ0_3240_MONOMER.
- UDP + tetraiodothyroacetate ester glucuronide <=> UDP-alpha-D-glucuronate(3-) + tetraiodothyroacetate in the intracellular. MNXR62182_i (EC 2.4.1.17), encoded by MetaCyc_GJJ0_3239_MONOMER or MetaCyc_GJJ0_3240_MONOMER.
- H(+) + UDP + tetraiodothyroacetate ether glucuronide <=> UDP-alpha-D-glucuronate(3-) + tetraiodothyroacetate in the intracellular. MNXR62181_i (EC 2.4.1.17), encoded by MetaCyc_GJJ0_3239_MONOMER or MetaCyc_GJJ0_3240_MONOMER.
- H(+) + 3,5,3'-triiodo-L-thyronine acyl β-D-glucuronide + UDP <=> 3,3',5-triiodo-L-thyronine + UDP-alpha-D-glucuronate(3-) in the intracellular. MNXR62180_i (EC 2.4.1.17), encoded by MetaCyc_GJJ0_3239_MONOMER or MetaCyc_GJJ0_3240_MONOMER.
- H(+) + 3,5,3'-triiodo-L-thyronine phenolic β-D-glucuronide + UDP <=> 3,3',5-triiodo-L-thyronine + UDP-alpha-D-glucuronate(3-) in the intracellular. MNXR62178_i (EC 2.4.1.17), encoded by MetaCyc_GJJ0_3239_MONOMER or MetaCyc_GJJ0_3240_MONOMER.
- UDP + nicotine-glucuronide <=> (S)-nicotine + UDP-alpha-D-glucuronate(3-) in the intracellular. MNXR64151_i (EC 2.4.1.17), encoded by MetaCyc_GJJ0_3239_MONOMER or MetaCyc_GJJ0_3240_MONOMER.
- UDP + mycophenolic acid O-acyl-glucuronide <=> mycophenolate + UDP-alpha-D-glucuronate(3-) in the intracellular. MNXR58378_i (EC 2.4.1.17), encoded by MetaCyc_GJJ0_3239_MONOMER or MetaCyc_GJJ0_3240_MONOMER.
- H(+) + UDP + mycophenolic acid phenolic glucuronide <=> mycophenolate + UDP-alpha-D-glucuronate(3-) in the intracellular. MNXR58379_i (EC 2.4.1.17), encoded by MetaCyc_GJJ0_3239_MONOMER or MetaCyc_GJJ0_3240_MONOMER.
- UDP + triiodothyroacetate ester glucuronide <=> 3,3',5-triiodothyroacetate + UDP-alpha-D-glucuronate(3-) in the intracellular. MNXR62183_i (EC 2.4.1.17), encoded by MetaCyc_GJJ0_3239_MONOMER or MetaCyc_GJJ0_3240_MONOMER.
- H(+) + UDP + triiodothyroacetate ether glucuronide <=> 3,3',5-triiodothyroacetate + UDP-alpha-D-glucuronate(3-) in the intracellular. MNXR62184_i (EC 2.4.1.17), encoded by MetaCyc_GJJ0_3239_MONOMER or MetaCyc_GJJ0_3240_MONOMER.
- (-)-cotinine + UDP-alpha-D-glucuronate(3-) <=> cotinine-glucuronide + UDP in the intracellular. MNXR64126_i (EC 2.4.1.17), encoded by MetaCyc_GJJ0_3239_MONOMER or MetaCyc_GJJ0_3240_MONOMER.
- UDP + a glucuronosylated glucuronoside acceptor <=> a non-glucuronosylated glucuronoside acceptor + UDP-alpha-D-glucuronate(3-) in the intracellular. MNXR64214_i (EC 2.4.1.17), encoded by MetaCyc_GJJ0_3239_MONOMER or MetaCyc_GJJ0_3240_MONOMER.
- H(+) + UDP + trans-3-hydroxycotinine-glucuronide <=> trans-3-hydroxycotinine + UDP-alpha-D-glucuronate(3-) in the intracellular. MNXR64121_i (EC 2.4.1.17), encoded by MetaCyc_GJJ0_3239_MONOMER or MetaCyc_GJJ0_3240_MONOMER.
- phytol + NAD(+) <=> phytenal: C20H38O + NADH(2-) + H(+) in the intracellular. RXN66-478, encoded by MetaCyc_GJJ0_5197_MONOMER or MetaCyc_GJJ0_4997_MONOMER or MetaCyc_GJJ0_4347_MONOMER or MetaCyc_GJJ0_4509_MONOMER or MetaCyc_GJJ0_4546_MONOMER or MetaCyc_GJJ0_5688_MONOMER or MetaCyc_GJJ0_5689_MONOMER or MetaCyc_GJJ0_6044_MONOMER or MetaCyc_GJJ0_1198_MONOMER or MetaCyc_GJJ0_2238_MONOMER or MetaCyc_GJJ0_2485_MONOMER or MetaCyc_GJJ0_2897_MONOMER or MetaCyc_GJJ0_3299_MONOMER or MetaCyc_GJJ0_5293_MONOMER.
- H(+) + NADH(2-) + 3-methoxy-4-hydroxyphenylglycolaldehyde <=> 3-methoxy-4-hydroxyphenylglycol + NAD(+) in the intracellular. MNXR21100_i (EC 1.1.1.1), encoded by MetaCyc_GJJ0_5197_MONOMER or MetaCyc_GJJ0_4997_MONOMER or MetaCyc_GJJ0_4347_MONOMER or MetaCyc_GJJ0_4509_MONOMER or MetaCyc_GJJ0_4546_MONOMER or MetaCyc_GJJ0_5688_MONOMER or MetaCyc_GJJ0_5689_MONOMER or MetaCyc_GJJ0_6044_MONOMER or MetaCyc_GJJ0_1198_MONOMER or MetaCyc_GJJ0_2238_MONOMER or MetaCyc_GJJ0_2485_MONOMER or MetaCyc_GJJ0_2897_MONOMER or MetaCyc_GJJ0_3299_MONOMER or MetaCyc_GJJ0_5293_MONOMER.
- H(+) + NADH(2-) + ketone <=> a secondary alcohol + NAD(+) in the intracellular. Secondary_alcohol:NAD+ oxidoreductase (EC 1.1.1.1, 1.1.1.-), encoded by MetaCyc_GJJ0_5197_MONOMER or MetaCyc_GJJ0_4997_MONOMER or MetaCyc_GJJ0_4347_MONOMER or MetaCyc_GJJ0_4509_MONOMER or MetaCyc_GJJ0_4546_MONOMER or MetaCyc_GJJ0_5688_MONOMER or MetaCyc_GJJ0_5689_MONOMER or MetaCyc_GJJ0_6044_MONOMER or MetaCyc_GJJ0_1198_MONOMER or MetaCyc_GJJ0_2238_MONOMER or MetaCyc_GJJ0_2485_MONOMER or MetaCyc_GJJ0_2897_MONOMER or MetaCyc_GJJ0_3299_MONOMER or MetaCyc_GJJ0_5293_MONOMER.
- 2 H(+) + NADH(2-) + FAD <=> H(+) + FADH2 + NAD(+) in the intracellular. FADH2:NAD+ oxidoreductase (EC 1.5.1.37, 1.5.1.45), encoded by MetaCyc_GJJ0_2279_MONOMER.
- H(+) + NADH(2-) + 3-methylthiopropanal <=> 3-methylthiopropanol + NAD(+) in the intracellular. MNXR22914_i (EC 1.1.1.1), encoded by MetaCyc_GJJ0_5197_MONOMER or MetaCyc_GJJ0_4997_MONOMER or MetaCyc_GJJ0_4347_MONOMER or MetaCyc_GJJ0_4509_MONOMER or MetaCyc_GJJ0_4546_MONOMER or MetaCyc_GJJ0_5688_MONOMER or MetaCyc_GJJ0_5689_MONOMER or MetaCyc_GJJ0_6044_MONOMER or MetaCyc_GJJ0_1198_MONOMER or MetaCyc_GJJ0_2238_MONOMER or MetaCyc_GJJ0_2485_MONOMER or MetaCyc_GJJ0_2897_MONOMER or MetaCyc_GJJ0_3299_MONOMER or MetaCyc_GJJ0_5293_MONOMER.
- H(+) + NADH(2-) + D-ribulose <=> D-ribitol + NAD(+) in the intracellular. MNXR6913_i (EC 1.1.1.56), encoded by MetaCyc_GJJ0_4149_MONOMER or MetaCyc_GJJ0_4895_MONOMER or MetaCyc_GJJ0_5806_MONOMER.
- 2 H(+) + NADH(2-) + urate <=> 9H-xanthine + H2O + NAD(+) in the intracellular. MNXR26379_i (EC 1.17.1.4), encoded by MetaCyc_GJJ0_3138_MONOMER or MetaCyc_GJJ0_3139_MONOMER or MetaCyc_GJJ0_3140_MONOMER.
- H(+) + NADH(2-) + 3-oxodecanoyl-CoA <=> (S)-3-hydroxydecanoyl-CoA + NAD(+) in the intracellular. MNXR62610_i (EC 1.1.1.35), encoded by MetaCyc_GJJ0_5650_MONOMER or MetaCyc_GJJ0_5709_MONOMER.
- H(+) + NADH(2-) + 3-oxohexanoyl-CoA <=> (S)-3-hydroxyhexanoyl-CoA + NAD(+) in the intracellular. MNXR62629_i (EC 1.1.1.35), encoded by MetaCyc_GJJ0_5650_MONOMER or MetaCyc_GJJ0_5709_MONOMER.
- H(+) + NADH(2-) + 4-hydroxybenzoyl-acetyl-CoA <=> 3-(4-hydroxyphenyl)-3-hydroxy-propionyl-CoA + NAD(+) in the intracellular. MNXR21331_i (EC 1.1.1.35), encoded by MetaCyc_GJJ0_5650_MONOMER or MetaCyc_GJJ0_5709_MONOMER.
- H2O + 4-coumaroyl-CoA <=> 3-(4-hydroxyphenyl)-3-hydroxy-propionyl-CoA in the intracellular. MNXR21330_i (EC 4.2.1.17), encoded by MetaCyc_GJJ0_3047_MONOMER or MetaCyc_GJJ0_3048_MONOMER or MetaCyc_GJJ0_4686_MONOMER or MetaCyc_GJJ0_358_MONOMER or MetaCyc_GJJ0_574_MONOMER or MetaCyc_GJJ0_915_MONOMER or MetaCyc_GJJ0_1582_MONOMER or MetaCyc_GJJ0_1732_MONOMER.
- H(+) + NADH(2-) + 3-[(3aS,4S,5R,7aS)-5-hydroxy-7a-methyl-1-oxo-octahydro-1H-inden-4-yl]-3-oxopropanoyl-CoA <=> NAD(+) + 3-[(3aS,4S,5R,7aS)-5-hydroxy-7a-methyl-1-oxo-octahydro-1H-inden-4-yl]-3-hydroxypropanoyl-CoA in the intracellular. MNXR22345_i (EC 1.1.1.35), encoded by MetaCyc_GJJ0_5650_MONOMER or MetaCyc_GJJ0_5709_MONOMER.
- H2O + (2E)-3-[(3aS,4S,5R,7aS)-5-hydroxy-7a-methyl-1-oxo-octahydro-1H-inden-4-yl]prop-2-enoyl-CoA <=> 3-[(3aS,4S,5R,7aS)-5-hydroxy-7a-methyl-1-oxo-octahydro-1H-inden-4-yl]-3-hydroxypropanoyl-CoA in the intracellular. MNXR22344_i (EC 4.2.1.-), no gene assigned.
- H(+) + NADH(2-) + acetoacetyl-CoA <=> (S)-3-hydroxybutanoyl-CoA(4-) + NAD(+) in the intracellular. MNXR62429_i (EC 1.1.1.35), encoded by MetaCyc_GJJ0_5650_MONOMER or MetaCyc_GJJ0_5709_MONOMER.
- H(+) + NADPH + acetoacetyl-CoA <=> (S)-3-hydroxybutanoyl-CoA(4-) + NADP(+) in the intracellular. MNXR61626_i (EC 1.1.1.157), encoded by MetaCyc_GJJ0_3812_MONOMER.
- H(+) + a 3-oxo-cis-Δ5-dodecenoyl-[acp] + NADPH <=> a 3R-hydroxy cis Δ5-dodecenoyl-[acp] + NADP(+) in the intracellular. MNXR24130_i (EC 1.1.1.100), encoded by MetaCyc_GJJ0_864_MONOMER or MetaCyc_GJJ0_3744_MONOMER or MetaCyc_GJJ0_4288_MONOMER or MetaCyc_GJJ0_1056_MONOMER or MetaCyc_GJJ0_1057_MONOMER or MetaCyc_GJJ0_1316_MONOMER or MetaCyc_GJJ0_1452_MONOMER or MetaCyc_GJJ0_3366_MONOMER or MetaCyc_GJJ0_3716_MONOMER.
- a trans-Δ3-cis-Δ5-dodecenoyl-[acp] + H2O <=> a 3R-hydroxy cis Δ5-dodecenoyl-[acp] in the intracellular. MNXR24131_i (EC 4.2.1.59), no gene assigned.
- H(+) + a cis,cis-delta13,31-3-oxo-C50:2-[acp] + NADPH <=> a cis,cis-delta13,31-3-hydroxy C50:2-[acp] + NADP(+) in the intracellular. MNXR64011_i (EC 1.1.1.100), encoded by MetaCyc_GJJ0_864_MONOMER or MetaCyc_GJJ0_3744_MONOMER or MetaCyc_GJJ0_4288_MONOMER or MetaCyc_GJJ0_1056_MONOMER or MetaCyc_GJJ0_1057_MONOMER or MetaCyc_GJJ0_1316_MONOMER or MetaCyc_GJJ0_1452_MONOMER or MetaCyc_GJJ0_3366_MONOMER or MetaCyc_GJJ0_3716_MONOMER.
- H(+) + NADPH + a 3-oxo-octanoyl-[acp] <=> a (R)-3-hydroxyoctanoyl-[acp] + NADP(+) in the intracellular. MNXR23868_i (EC 1.1.1.100), encoded by MetaCyc_GJJ0_864_MONOMER or MetaCyc_GJJ0_3744_MONOMER.
- H2O + a trans oct-2-enoyl-[acp] <=> a (R)-3-hydroxyoctanoyl-[acp] in the intracellular. MNXR20007_i (EC 4.2.1.59), no gene assigned.
- H(+) + a cis,cis-delta9,21-3-oxo-C40:2-[acp] + NADPH <=> a cis,cis-delta9,21-3-hydroxyC40:2-[acp] + NADP(+) in the intracellular. MNXR64037_i (EC 1.1.1.100), encoded by MetaCyc_GJJ0_864_MONOMER or MetaCyc_GJJ0_3744_MONOMER or MetaCyc_GJJ0_4288_MONOMER or MetaCyc_GJJ0_1056_MONOMER or MetaCyc_GJJ0_1057_MONOMER or MetaCyc_GJJ0_1316_MONOMER or MetaCyc_GJJ0_1452_MONOMER or MetaCyc_GJJ0_3366_MONOMER or MetaCyc_GJJ0_3716_MONOMER.
- H(+) + a cis,cis-delta17,35-3-oxo-C54:2-[acp] + NADPH <=> a cis,cis-delta17,35-3-hydroxyC54:2-[acp] + NADP(+) in the intracellular. MNXR64025_i (EC 1.1.1.100), encoded by MetaCyc_GJJ0_864_MONOMER or MetaCyc_GJJ0_3744_MONOMER or MetaCyc_GJJ0_4288_MONOMER or MetaCyc_GJJ0_1056_MONOMER or MetaCyc_GJJ0_1057_MONOMER or MetaCyc_GJJ0_1316_MONOMER or MetaCyc_GJJ0_1452_MONOMER or MetaCyc_GJJ0_3366_MONOMER or MetaCyc_GJJ0_3716_MONOMER.
- H(+) + a cis,cis-delta5,17-3-oxo-C36:2-[acp] + NADPH <=> a cis,cis-delta5,17-3-hydroxyC36:2[acp] + NADP(+) in the intracellular. MNXR64058_i (EC 1.1.1.100), encoded by MetaCyc_GJJ0_864_MONOMER or MetaCyc_GJJ0_3744_MONOMER or MetaCyc_GJJ0_4288_MONOMER or MetaCyc_GJJ0_1056_MONOMER or MetaCyc_GJJ0_1057_MONOMER or MetaCyc_GJJ0_1316_MONOMER or MetaCyc_GJJ0_1452_MONOMER or MetaCyc_GJJ0_3366_MONOMER or MetaCyc_GJJ0_3716_MONOMER.
- H(+) + a cis,cis-delta11,23-3-oxo-C42:2-[acp] + NADPH <=> a cis,cis-delta11,23-3-hydroxyC42:2-[acp] + NADP(+) in the intracellular. MNXR64075_i (EC 1.1.1.100), encoded by MetaCyc_GJJ0_864_MONOMER or MetaCyc_GJJ0_3744_MONOMER or MetaCyc_GJJ0_4288_MONOMER or MetaCyc_GJJ0_1056_MONOMER or MetaCyc_GJJ0_1057_MONOMER or MetaCyc_GJJ0_1316_MONOMER or MetaCyc_GJJ0_1452_MONOMER or MetaCyc_GJJ0_3366_MONOMER or MetaCyc_GJJ0_3716_MONOMER.
- 2 H(+) + riboflavin + NADPH <=> H(+) + reduced riboflavin + NADP(+) in the intracellular. reduced-riboflavin:NADP+ oxidoreductase (EC 1.5.1.30, 1.5.1.41), encoded by MetaCyc_GJJ0_5595_MONOMER or MetaCyc_GJJ0_5306_MONOMER or MetaCyc_GJJ0_2917_MONOMER.
- H(+) + H(+) + apo-4'-lycopenoate + NADPH <=> apo-4'-lycopenal + H2O + NADP(+) in the intracellular. MNXR62516_i (EC 1.2.1.-), encoded by MetaCyc_GJJ0_5609_MONOMER or MetaCyc_GJJ0_4678_MONOMER or MetaCyc_GJJ0_2158_MONOMER or MetaCyc_GJJ0_2898_MONOMER.
- (4S)-4-hydroxy-2,3,4,5-tetrahydro-(2S)-dipicolinate + NADPH + H(+) <=> (S)-2,3,4,5-tetrahydrodipicolinate(2-) + NADP(+) + H2O in the intracellular. RXN-14014, encoded by MetaCyc_GJJ0_171_MONOMER or MetaCyc_GJJ0_2604_MONOMER.
- H(+) + NADPH + precorrin-6A <=> NADP(+) + precorrin-6B in the intracellular. MNXR32099_i (EC 1.3.1.54), encoded by MetaCyc_GJJ0_5168_MONOMER.
- H(+) + trans-Δ2, cis-Δ4-decadienoyl-CoA + NADPH <=> NADP(+) + trans-dec-2-enoyl-CoA in the intracellular. MNXR20300_i (EC 1.3.1.34), encoded by MetaCyc_GJJ0_4551_MONOMER.
- an oxidized electron-transfer flavoprotein + decanoyl-CoA <=> a reduced electron-transfer flavoprotein + trans-dec-2-enoyl-CoA in the intracellular. MNXR63112_i (EC 1.3.8.7), encoded by MetaCyc_GJJ0_6120_MONOMER or MetaCyc_GJJ0_5652_MONOMER or MetaCyc_GJJ0_5710_MONOMER or MetaCyc_GJJ0_560_MONOMER or MetaCyc_GJJ0_914_MONOMER or MetaCyc_GJJ0_1653_MONOMER or MetaCyc_GJJ0_4062_MONOMER.
- an oxidized electron-transfer flavoprotein + propanoyl-CoA <=> a reduced electron-transfer flavoprotein + acryloyl-CoA(4-) in the intracellular. MNXR62076_i (EC 1.3.8.-), no gene assigned.
- an oxidized electron-transfer flavoprotein + isovaleryl-CoA <=> a reduced electron-transfer flavoprotein + 3-methylcrotonyl-CoA in the intracellular. MNXR63858_i (EC 1.3.8.4), encoded by MetaCyc_GJJ0_5647_MONOMER.
- an oxidized electron-transfer flavoprotein + glutaryl-CoA(5-) <=> a reduced electron-transfer flavoprotein + trans-glutaconyl-CoA in the intracellular. MNXR20413_i (EC 1.3.8.-), encoded by MetaCyc_GJJ0_4989_MONOMER.
- CO(2) + crotonoyl-CoA(4-) + a reduced electron-transfer flavoprotein <=> an oxidized electron-transfer flavoprotein + glutaryl-CoA(5-) in the intracellular. MNXR20414_i (EC 1.3.8.6), encoded by MetaCyc_GJJ0_4989_MONOMER.
- H2O + an oxidized electron-transfer flavoprotein + sarcosine <=> a reduced electron-transfer flavoprotein + glycine + formaldehyde in the intracellular. MNXR24757_i (EC 1.5.8.3), encoded by MetaCyc_GJJ0_4801_MONOMER.
- an oxidized electron-transfer flavoprotein + a medium-chain 2,3,4-saturated fatty acyl CoA <=> a reduced electron-transfer flavoprotein + a medium-chain trans-2,3-dehydroacyl-CoA in the intracellular. MNXR62459_i (EC 1.3.8.7), encoded by MetaCyc_GJJ0_6120_MONOMER or MetaCyc_GJJ0_5652_MONOMER or MetaCyc_GJJ0_5710_MONOMER or MetaCyc_GJJ0_560_MONOMER or MetaCyc_GJJ0_914_MONOMER or MetaCyc_GJJ0_1653_MONOMER or MetaCyc_GJJ0_4062_MONOMER.
- an oxidized electron-transfer flavoprotein + a 2,3,4-saturated fatty acyl CoA <=> a reduced electron-transfer flavoprotein + a trans-2-enoyl-CoA in the intracellular. MNXR61857_i (EC 1.3.8.-), encoded by MetaCyc_GJJ0_6120_MONOMER or MetaCyc_GJJ0_5652_MONOMER or MetaCyc_GJJ0_5710_MONOMER or MetaCyc_GJJ0_560_MONOMER or MetaCyc_GJJ0_914_MONOMER or MetaCyc_GJJ0_1653_MONOMER or MetaCyc_GJJ0_4062_MONOMER.
- an oxidized electron-transfer flavoprotein + 2-methylbutanoyl-CoA <=> a reduced electron-transfer flavoprotein + 2-methylbut-2-enoyl-CoA in the intracellular. MNXR36760_i (EC 1.3.8.5), no gene assigned.
- crotonoyl-CoA(4-) + a reduced electron-transfer flavoprotein <=> an oxidized electron-transfer flavoprotein + butanoyl-CoA in the intracellular. MNXR20180_i (EC 1.3.8.1), no gene assigned.
- CoA + 3-oxohexanoyl-CoA <=> acetyl-CoA(4-) + butanoyl-CoA in the intracellular. MNXR62627_i (EC 2.3.1.16), encoded by MetaCyc_GJJ0_4920_MONOMER.
- H(+) + CoA + N(6')-acetylkanamycin B(4+) <=> acetyl-CoA(4-) + kanamycin B(5+) in the intracellular. Acetyl-CoA:kanamycin-B N6'-acetyltransferase (EC 2.3.1.82), encoded by MetaCyc_GJJ0_2161_MONOMER.
- CoA + 3,22-dioxochol-4-en-24-oyl-CoA <=> acetyl-CoA(4-) + 3-oxo-23,24-bisnorchol-4-en-22-oyl-CoA in the intracellular. MNXR22325_i (EC 2.3.1.16), encoded by MetaCyc_GJJ0_4920_MONOMER.
- CoA + 3-oxo-fatty acyl-CoA(4-) <=> acetyl-CoA(4-) + a 2,3,4-saturated fatty acyl CoA in the intracellular. MNXR61995_i (EC 2.3.1.16), encoded by MetaCyc_GJJ0_4920_MONOMER.
- diphosphate(3-) + AMP + a 2,3,4-saturated fatty acyl CoA <=> CoA + ATP + a 2,3,4-saturated fatty acid in the intracellular. MNXR61858_i (EC 6.2.1.3), encoded by MetaCyc_GJJ0_5711_MONOMER or MetaCyc_GJJ0_4157_MONOMER or MetaCyc_GJJ0_930_MONOMER.
- H2O + fatty aldehyde + NAD(+) <=> 2 H(+) + NADH(2-) + a 2,3,4-saturated fatty acid in the intracellular. MNXR64144_i (EC 1.2.1.-), no gene assigned.
- H2O + a 2,3,4-saturated fatty acyl CoA <=> H(+) + CoA + a 2,3,4-saturated fatty acid in the intracellular. MNXR64197_i (EC 3.1.2.2), no gene assigned.
- H(+) + NADH(2-) + 3,22-dioxochol-4-en-24-oyl-CoA <=> NAD(+) + 22-hydroxy-3-oxochol-4-en-24-oyl-CoA in the intracellular. MNXR22324_i (EC 1.1.1.35), encoded by MetaCyc_GJJ0_5650_MONOMER or MetaCyc_GJJ0_5709_MONOMER.
- H(+) + NADH(2-) + 3-oxo-fatty acyl-CoA(4-) <=> a (3S)-3-hydroxyacyl-CoA + NAD(+) in the intracellular. MNXR61444_i (EC 1.1.1.211, 1.1.1.35), encoded by MetaCyc_GJJ0_5650_MONOMER or MetaCyc_GJJ0_5709_MONOMER.
- a (3R)-3-hydroxyacyl-CoA <=> a (3S)-3-hydroxyacyl-CoA in the intracellular. MNXR20609_i (EC 5.1.2.3), encoded by MetaCyc_GJJ0_562_MONOMER.